L-lysine biosynthesis VI in an organism or community that the file does not name
Subsystem of output_orthofinder_from_HS (PaulineGHG/aucomana), a genome-scale metabolic model of an organism or community that the file does not name. It holds 6 reactions and 8 genes.

reaction | equation | compartment | EC | gene rule | PMID
aspartate-semialdehyde dehydrogenase | NADP+ + L-aspartate 4-semialdehyde + phosphate <=> L-aspartyl-4-phosphate + NADPH + H+ | cytosol | - | LF82_0161 | -
aspartokinase/homoserine dehydrogenase I | L-aspartate + ATP => L-aspartyl-4-phosphate + ADP | cytosol | - | (LF82_1327) or (LF82_1239) or (LF82_2259) | -
diaminopimelate epimerase | L,L-diaminopimelate <=> meso-diaminopimelate | cytosol | - | LF82_0441 | -
diaminopimelate decarboxylase | meso-diaminopimelate + H+ => L-lysine + CO2 | cytosol | - | LF82_1238 | -
dihydrodipicolinate synthase | pyruvate + L-aspartate 4-semialdehyde => (2S,4S)-4-hydroxy-2,3,4,5-tetrahydrodipicolinate + H2O + H+ | cytosol | - | LF82_0437 | -
dihydrodipicolinate reductase | (2S,4S)-4-hydroxy-2,3,4,5-tetrahydrodipicolinate + NAD(P)H + H+ => (S)-2,3,4,5-tetrahydrodipicolinate + NAD(P)+ + H2O | cytosol | - | LF82_0438 | -